Pyruvate metabolism in Staphylococcus aureus 16K
Subsystem of AGORA2 Staphylococcus aureus 16K, a genome-scale metabolic model of Staphylococcus aureus 16K, version 2.01. It holds 22 reactions and 27 genes.

reaction | equation | compartment | EC | gene rule | PMID
aldehyde dehydrogenase (aminoacetaldehyde, nad[c]) | Aminoacetaldehyde + H2O + NAD+ ⇌ Glycine + 2 H+ + NADH | cytosol | 1.2.1.3 | EOQ_RS04030 or EOQ_RS06390 | -
acetoin dehydrogenase | (R)-Acetoin + NAD+ → Diacetyl + H+ + NADH | cytosol | 1.1.1.5 | EOQ_RS01600 | -
2-Oxogluterate synthase | CO2 + NADH + Succinyl-CoA → 2-Oxoglutarate + CoA + NAD+ | cytosol | 1.2.4.2, 1.8.1.4, 2.3.1.61 | EOQ_RS01415 or EOQ_RS01420 | -
alcohol dehydrogenase (glycerol) | D-Glyceraldehyde + H+ + NADH ⇌ Glycerol + NAD+ | cytosol | 1.1.1.1 | EOQ_RS01715 or EOQ_RS02485 or EOQ_RS04530 | -
Dihydroxyacetone phosphotransferase | glycerone + Phosphoenolpyruvate → Dihydroxyacetone phosphate + Pyruvate | cytosol | 2.7.1.121 | EOQ_RS02720 or EOQ_RS02720 or EOQ_RS02715 or EOQ_RS02710 | -
D-Lactate Dehydrogenase | D-lactate + NAD+ ⇌ H+ + NADH + Pyruvate | cytosol | 1.1.1.28 | EOQ_RS12030 or EOQ_RS11825 | -
pyruvate formate lyase | CoA + Pyruvate → Acetyl-CoA + Formate | cytosol | 2.3.1.54 | EOQ_RS02055 or EOQ_RS02060 | -
acetaldehyde dehydrogenase (acetylating) | Acetaldehyde + CoA + NAD+ ⇌ Acetyl-CoA + H+ + NADH | cytosol | 1.2.1.10 | EOQ_RS01715 | -
Acetyl-CoA:carbon-dioxide ligase (ADP-forming) | Acetyl-CoA + Carboxybiotin-carboxyl-carrier protein → Holocarboxylase (biotin covalent bound to Lys residue of apoC) + Malonyl-CoA | cytosol | 6.4.1.2 | EOQ_RS01210 and EOQ_RS01215 | -
phosphotransacetylase | Acetyl-CoA + phosphate ⇌ Acetyl phosphate + CoA | cytosol | 2.3.1.8 | EOQ_RS02380 | -
acetate kinase | Acetate + ATP ⇌ Acetyl phosphate + ADP | cytosol | 2.7.2.1 | EOQ_RS01155 | -
acylphosphatase (2) | Acetyl phosphate + H2O → Acetate + H+ + phosphate | cytosol | 3.6.1.7 | EOQ_RS00585 | -
pyruvate oxidase | H2O + Pyruvate + Ubiquinone-8 → Acetate + CO2 + Ubiquinol-8 | cytosol | 1.2.2.2 | EOQ_RS11910 or EOQ_RS11910 | -
pyruvate decarboxylase | H+ + Pyruvate → Acetaldehyde + CO2 | cytosol | 4.1.1.1 | EOQ_RS01910 | -
Hydroxyacylglutathione Hydrolase | H2O + (R)-S-lactoylglutathionate(1-) → Reduced glutathione + H+ + D-lactate | cytosol | 3.1.2.6 | EOQ_RS05345 | -
D-Lactate dehydrogenase irreversible | 2 Ferricytochrome c + D-lactate → 2 Ferrocytochrome C + 2 H+ + Pyruvate | cytosol | 1.1.2.4, 1.1.2.5 | EOQ_RS12030 or EOQ_RS11825 | -
D-lactate dehydrogenase | D-lactate + Ubiquinone-8 → Pyruvate + Ubiquinol-8 | cytosol | 1.1.2.4 | EOQ_RS11825 or EOQ_RS12030 | -
Lactaldehyde Dehydrogenase | H2O + (S)-lactaldehyde + NAD+ → 2 H+ + L-lactate + NADH | cytosol | 1.2.1.22 | EOQ_RS01810 | -
L-Lactate dehydrogenase, irreversible | 2 Ferricytochrome c + L-lactate → 2 Ferrocytochrome C + 2 H+ + Pyruvate | cytosol | - | EOQ_RS02155 or EOQ_RS12340 | -
L-Lactate dehydrogenase (ubiquinone) | L-lactate + Ubiquinone-8 → Pyruvate + Ubiquinol-8 | cytosol | 1.1.2.3 | EOQ_RS12340 or EOQ_RS02155 | -
L-Lactate dehydrogenase (menaquinone) | L-lactate + Menaquinone 8 → Menaquinol 8 + Pyruvate | cytosol | 1.1.2.3 | EOQ_RS02155 or EOQ_RS12340 | -
Malic Enzyme (NADP) | L-malate + NADP+ → CO2 + NADPH + Pyruvate | cytosol | 1.1.1.40 | EOQ_RS01205 | -